Polaromonas sp. JS666 SEED model (ModelSEED/ProjectNotebooks): De Novo Purine Biosynthesis
Organism: Polaromonas sp. JS666
12 reactions and 14 genes.

- ATP + ribose-5-phosphate <-> AMP + PRPP in the cytosol. ATP:D-ribose-5-phosphate pyrophosphotransferase (EC 2.7.6.1), encoded by (peg.1969) or (peg.3207).
- H2O + L-Glutamine + PRPP -> PPi + L-Glutamate + 5-Phosphoribosylamine in the cytosol. 5-Phosphoribosylamine:pyrophosphate phosphoribosyltransferase (EC 2.4.2.14), encoded by peg.200.
- ATP + Glycine + 5-Phosphoribosylamine -> ADP + Phosphate + H+ + GAR in the cytosol. 5-Phospho-D-ribosylamine:glycine ligase (ADP-forming) (EC 6.3.4.13), encoded by peg.2638.
- ATP + Formate + GAR -> ADP + Phosphate + H+ + N-Formyl-GAR in the cytosol. glycinamide ribonucleotide transformylase (EC 2.1.2.-), encoded by peg.513.
- H2O + ATP + L-Glutamine + N-Formyl-GAR -> ADP + Phosphate + L-Glutamate + H+ + 5'-Phosphoribosylformylglycinamidine in the cytosol. 5'-Phosphoribosylformylglycinamide:L-glutamine amido-ligase (EC 6.3.5.3), encoded by peg.299.
- ATP + 5'-Phosphoribosylformylglycinamidine <-> ADP + Phosphate + H+ + AIR in the cytosol. 2-(Formamido)-N1-(5-phosphoribosyl)acetamidine cyclo-ligase (EC 6.3.3.1), encoded by peg.2424.
- 10-Formyltetrahydrofolate + GAR <-> H+ + Tetrahydrofolate + N-Formyl-GAR in the cytosol. 10-Formyltetrahydrofolate:5'-phosphoribosylglycinamide (EC 2.1.2.2), encoded by peg.1493.
- 10-Formyltetrahydrofolate + AICAR <-> Tetrahydrofolate + FAICAR in the cytosol. 10-Formyltetrahydrofolate:5'-phosphoribosyl-5-amino-4- (EC 2.1.2.3), encoded by peg.3271.
- H2O + IMP <-> FAICAR in the cytosol. IMP 1,2-hydrolase (decyclizing) (EC 3.5.4.10), encoded by peg.3271.
- H+ + 5'-Phosphoribosyl-4-carboxy-5-aminoimidazole -> CO2 + AIR in the cytosol. 1-(5-Phospho-D-ribosyl)-5-amino-4-imidazolecarboxylate carboxy-lyase (EC 4.1.1.21), encoded by peg.5271 and peg.5272.
- ATP + L-Aspartate + 5'-Phosphoribosyl-4-carboxy-5-aminoimidazole -> ADP + Phosphate + 2 H+ + SAICAR in the cytosol. 1-(5-Phosphoribosyl)-5-amino-4-carboxyimidazole:L-aspartate ligase (EC 6.3.2.6), encoded by peg.5269.
- SAICAR <-> Fumarate + AICAR in the cytosol. 1-(5'-Phosphoribosyl)-5-amino-4-(N-succinocarboxamide)-imidazole (EC 4.3.2.2), encoded by (peg.2749) or (peg.5236).

Genes: peg.299, peg.2424, peg.200, peg.1969, peg.3207, peg.513, peg.3271, peg.5271, peg.5272, peg.1493, peg.2638, peg.2749, peg.5236, peg.5269